One subsystem of The Consensus Genome-Scale Metabolic Model of Yeast (hongzhonglu/digital_cell_course), a genome-scale metabolic model of Saccharomyces cerevisiae S288C: 13 reactions and 13 genes.

- D-ribulose 5-phosphate => 2-hydroxy-3-oxobutyl phosphate + formate + H+ in the cytoplasm. 3,4-dihydroxy-2-butanone-4-phosphate synthase (EC 4.1.99.12), encoded by RIB3. PMID 12595523.
- 2-hydroxy-3-oxobutyl phosphate + 5-amino-6-(D-ribitylamino)uracil => 6,7-dimethyl-8-(1-D-ribityl)lumazine + H+ + 2 H2O + phosphate in the cytoplasm. riboflavin synthase (EC 2.5.1.78), encoded by RIB4. model.S(601,738) curated (PR #222)
- 2 6,7-dimethyl-8-(1-D-ribityl)lumazine + H+ => 5-amino-6-(D-ribitylamino)uracil + riboflavin in the cytoplasm. riboflavin synthase (EC 2.5.1.9), encoded by RIB5. model.S(601,739) curated (PR #222)
- ATP + riboflavin => ADP + FMN + H+ in the cytoplasm. riboflavin kinase (EC 2.7.1.26), encoded by FMN1.
- ATP + FMN + H+ => diphosphate + FAD in the cytoplasm. FMN adenylyltransferase (EC 2.7.7.2), encoded by FAD1.
- FMN + H2O <=> phosphate + riboflavin in the cytoplasm. riboflavin-5-phosphate phosphohydrolase (EC 3.1.3.2), encoded by DIA3. added after new annotation (PR #142)
- FMN + H2O => phosphate + riboflavin in the extracellular. acid phosphatase (secreted) (EC 3.1.3.2), encoded by PHO5 or PHO11 or PHO3 or PHO12. PMID 13405892.
- GTP + 3 H2O => 2,5-diamino-4-hydroxy-6-(5-phosphoribosylamino)pyrimidine + diphosphate + formate + 2 H+ in the cytoplasm. GTP cyclohydrolase II (EC 3.5.4.25), encoded by RIB1.
- 2,5-diamino-4-hydroxy-6-(5-phosphoribosylamino)pyrimidine + H+ + NADPH => 2,5-diamino-6-(5-phosphono)ribitylamino-4(3H)-pyrimidinone + NADP(+) in the cytoplasm. 2,5-diamino-6-ribosylamino-4(3H)-pyrimidinone 5'-phosphate reductase (NADPH) (EC 1.1.1.302), encoded by RIB7. PMID 9068650.
- 2,5-diamino-6-(5-phosphono)ribitylamino-4(3H)-pyrimidinone + H+ + H2O => 5-amino-6-(5-phosphoribitylamino)uracil + ammonium in the cytoplasm. 2,5-diamino-6-ribitylamino-4(3H)-pyrimidinone 5'-phosphate deaminase (EC 3.5.4.26, 5.4.99.28), encoded by RIB2. PMID 9068650. KEGG ID curated (PR #220)
- 5-amino-6-(5-phosphoribitylamino)uracil + H2O => 5-amino-6-(D-ribitylamino)uracil + phosphate in the cytoplasm. pyrimidine phosphatase, no gene assigned.
- ATP + riboflavin => ADP + FMN + H+ in the mitochondrion. riboflavin kinase (EC 2.7.1.26), encoded by FMN1.
- ATP + FMN + H+ => diphosphate + FAD in the mitochondrion. FMN adenylyltransferase, encoded by FAD1.

Subsystem: Riboflavin metabolism